Metabolic pathways - Halorubrum sp. BOL3-1 (part 5 of 5)
KEGG pathway halb01100
Organism: Halorubrum sp. BOL3-1 (Prokaryotes > Archaea > Methanobacteriota > Halorubrum)
The steps and any description are KEGG's general ones. This genome's genes are matched to them by orthology.

## Further reactions
- dCTP <=> dUTP. dCTP + H2O <=> dUTP + Ammonia (R02325, EC 3.5.4.13). Catalysed by dCTP deaminase: EKH57_08585.
- dUDP <=> dUMP. ATP + dUMP <=> ADP + dUDP (R02098, EC 2.7.4.9). Catalysed by dTMP kinase: EKH57_01420.
- L-Serine <=> 5,10-Methylenetetrahydromethanopterin. L-Serine + 5,6,7,8-Tetrahydromethanopterin <=> 5,10-Methylenetetrahydromethanopterin + Glycine + H2O (R09099, EC 2.1.2.1). Catalysed by glycine hydroxymethyltransferase: EKH57_13945.
- Heme <=> Heme O. Heme + H2O + trans,trans-Farnesyl diphosphate <=> Heme O + Diphosphate (R07411, EC 2.5.1.141). Catalysed by heme o synthase: EKH57_13665.
- Heme O <=> Heme A. Heme O + H2O + 2 Acceptor <=> Heme A + 2 Reduced acceptor (R07412, EC 1.17.99.9). Catalysed by heme a synthase: EKH57_00905.
- Hydroxyproline <=> L-1-Pyrroline-3-hydroxy-5-carboxylate. Hydroxyproline + NAD+ <=> L-1-Pyrroline-3-hydroxy-5-carboxylate + NADH + H+ (R03291, EC 1.5.1.2). Catalysed by pyrroline-5-carboxylate reductase: proC.
- Hydroxyproline <=> L-1-Pyrroline-3-hydroxy-5-carboxylate. Hydroxyproline + NADP+ <=> L-1-Pyrroline-3-hydroxy-5-carboxylate + NADPH + H+ (R03293, EC 1.5.1.2). Catalysed by pyrroline-5-carboxylate reductase: proC.
- alpha-D-Ribose 1-phosphate <=> D-Ribose 5-phosphate (R01057, EC 5.4.2.2, 5.4.2.7). Catalysed by phosphomannomutase / phosphoglucomutase: glmM; phosphopentomutase: EKH57_04665.
- UMP <=> Uridine. UMP + H2O <=> Uridine + Orthophosphate (R00963, EC 3.1.3.5). Catalysed by 5'-nucleotidase: EKH57_15655; 5'/3'-nucleotidase: surE; 5'-nucleotidase / UDP-sugar diphosphatase: EKH57_02920.
- UMP <=> Uracil. UMP + Diphosphate <=> Uracil + 5-Phospho-alpha-D-ribose 1-diphosphate (R00966, EC 2.4.2.9). Catalysed by uracil phosphoribosyltransferase: upp (EKH57_11175).
- UMP <=> Uridine. UTP + Uridine <=> UDP + UMP (R00967). Catalysed by uridine kinase: EKH57_02215.
- UMP <=> Uridine. GTP + Uridine <=> GDP + UMP (R00968, EC 2.7.1.48). Catalysed by uridine kinase: EKH57_02215.
- UMP <=> Uridine. ITP + Uridine <=> IDP + UMP (R00970). Catalysed by uridine kinase: EKH57_02215.
- UMP <=> Uridine. dGTP + Uridine <=> dGDP + UMP (R01880). Catalysed by uridine kinase: EKH57_02215.
- UMP <=> Uridine. dTTP + Uridine <=> dTDP + UMP (R02097). Catalysed by uridine kinase: EKH57_02215.
- UMP <=> Uridine. dCTP + Uridine <=> dCDP + UMP (R02327). Catalysed by uridine kinase: EKH57_02215.
- UMP <=> Uridine. dUTP + Uridine <=> dUDP + UMP (R02332). Catalysed by uridine kinase: EKH57_02215.
- Riboflavin <=> FMN. CTP + Riboflavin <=> CDP + FMN (R08574, EC 2.7.1.161). Catalysed by riboflavin kinase, archaea type: EKH57_10340.
- Thiamin diphosphate <=> Thiamin triphosphate. Thiamin diphosphate + ADP <=> Thiamin triphosphate + AMP (R11319, EC 2.7.4.3). Catalysed by adenylate kinase: EKH57_02305, EKH57_13995.
- Inositol 1-phosphate <=> myo-Inositol. Inositol 1-phosphate + H2O <=> myo-Inositol + Orthophosphate (R01185, EC 3.1.3.25). Catalysed by myo-inositol-1(or 4)-monophosphatase: EKH57_13490.
- Links Ubiquinol and Ubiquinone. 2 Ubiquinol + Oxygen + 4 H+ <=> 2 Ubiquinone + 2 H2O + 4 H+ (R11325, EC 7.1.1.7). Catalysed by cytochrome bd ubiquinol oxidase subunit II: EKH57_16710.
- Sucrose <=> D-Glucose + D-Fructose. Sucrose + H2O <=> D-Fructose + D-Glucose (R00801, EC 3.2.1.10, 3.2.1.26). Catalysed by oligo-1,6-glucosidase: EKH57_05850; beta-fructofuranosidase: EKH57_05855.
- D-Glucose <=> Sucrose. D-Glucose + Levan <=> Sucrose + Levan (R05140, EC 2.4.1.10). Catalysed by levansucrase: EKH57_05865.
- D-Glucuronolactone <=> D-Glucarate. D-Glucuronolactone + NAD+ + 2 H2O <=> D-Glucarate + NADH + H+ (R02957, EC 1.2.1.3). Catalysed by aldehyde dehydrogenase (NAD+): EKH57_06470.
- L-Arabinono-1,4-lactone <=> L-Arabinonate. L-Arabinono-1,4-lactone + H2O <=> L-Arabinonate (R02526, EC 3.1.1.15). Catalysed by D-xylono/L-arabinono-1,4-lactonase: EKH57_03545.
- Adenosyl cobyrinate hexaamide <=> Adenosyl cobinamide. Adenosyl cobyrinate hexaamide + (R)-1-Aminopropan-2-ol <=> Adenosyl cobinamide + H2O (R05226, EC 3.5.1.90). Catalysed by adenosylcobinamide hydrolase: EKH57_09575.
- Indole-3-acetaldehyde <=> Indole-3-acetate. Indole-3-acetaldehyde + NAD+ + H2O <=> Indole-3-acetate + NADH + H+ (R02678, EC 1.2.1.3). Catalysed by aldehyde dehydrogenase (NAD+): EKH57_06470.
- (Indol-3-yl)acetamide <=> Indole-3-acetate. (Indol-3-yl)acetamide + H2O <=> Indole-3-acetate + Ammonia (R03096, EC 3.5.1.4). Catalysed by amidase: EKH57_16990.
- L-Formylkynurenine <=> Formylanthranilate. L-Formylkynurenine + H2O <=> Formylanthranilate + L-Alanine (R03936, EC 3.7.1.3). Catalysed by kynureninase: kynU.
- Anthranilate <=> L-Kynurenine. L-Kynurenine + H2O <=> Anthranilate + L-Alanine (R00987, EC 3.7.1.3). Catalysed by kynureninase: kynU.
- 3-Hydroxyanthranilate <=> Cinnavalininate. 2 3-Hydroxyanthranilate + 4 Oxygen <=> Cinnavalininate + 2 Superoxide + 2 Hydrogen peroxide + 2 H+ (R02670, EC 1.11.1.21). Catalysed by catalase-peroxidase: katG.
- Nicotinate D-ribonucleotide <=> Nicotinate. Nicotinate D-ribonucleotide + Diphosphate + ADP + Orthophosphate <=> Nicotinate + 5-Phospho-alpha-D-ribose 1-diphosphate + ATP + H2O + H+ (R01724, EC 6.3.4.21). Catalysed by nicotinate phosphoribosyltransferase: EKH57_12680.
- Nicotinate D-ribonucleotide <=> Nicotinate D-ribonucleoside. Nicotinate D-ribonucleotide + H2O <=> Nicotinate D-ribonucleoside + Orthophosphate (R03346, EC 3.1.3.5). Catalysed by 5'-nucleotidase: EKH57_15655; 5'/3'-nucleotidase: surE; 5'-nucleotidase / UDP-sugar diphosphatase: EKH57_02920.
- NAD+ <=> NADP+. ATP + NAD+ <=> ADP + NADP+ (R00104, EC 2.7.1.23). Catalysed by NAD+ kinase: EKH57_02440, EKH57_08100.
- dGDP <=> dGTP. dGTP + Pyruvate <=> dGDP + Phosphoenolpyruvate (R01858, EC 2.7.1.40). Catalysed by pyruvate kinase: pyk.
- dCDP <=> dCMP. ATP + dCMP <=> ADP + dCDP (R01665, EC 2.7.4.25). Catalysed by CMP/dCMP kinase: EKH57_00770, EKH57_03880.
- L-Alanine <=> Pyruvate. L-Alanine + NAD+ + H2O <=> Pyruvate + Ammonia + NADH + H+ (R00396, EC 1.4.1.1). Catalysed by alanine dehydrogenase: EKH57_09655.
- Formate <=> CO2. Formate + Coenzyme F420 <=> CO2 + Reduced coenzyme F420 (R10797, EC 1.17.98.3). Catalysed by formate dehydrogenase (coenzyme F420) alpha subunit: EKH57_00640, EKH57_15440.
- 4-Guanidinobutanamide <=> 4-Guanidinobutanoate. 4-Guanidinobutanamide + H2O <=> 4-Guanidinobutanoate + Ammonia (R03180, EC 3.5.1.4). Catalysed by amidase: EKH57_16990.
- Indole <=> L-Tryptophan. L-Serine + Indole <=> L-Tryptophan + H2O (R00674, EC 4.2.1.20). Catalysed by tryptophan synthase alpha chain: EKH57_03860; tryptophan synthase beta chain: trpB.
- D-Glucono-1,5-lactone <=> D-Glucose. D-Glucose + Quinone <=> D-Glucono-1,5-lactone + Hydroquinone (R00305, EC 1.1.5.9). Catalysed by glucose dehydrogenase: EKH57_10545.
- D-Glucono-1,5-lactone <=> beta-D-Glucose. beta-D-Glucose + NAD+ <=> D-Glucono-1,5-lactone + NADH + H+ (R01520, EC 1.1.1.47). Catalysed by glucose 1-dehydrogenase: EKH57_08775.
- D-Glucono-1,5-lactone <=> beta-D-Glucose. beta-D-Glucose + NADP+ <=> D-Glucono-1,5-lactone + NADPH + H+ (R01521, EC 1.1.1.47). Catalysed by glucose 1-dehydrogenase: EKH57_08775.
- O-Phospho-L-serine <=> L-Cysteine. O-Phospho-L-serine + Hydrogen sulfide <=> L-Cysteine + Orthophosphate (R07274, EC 2.5.1.47). Catalysed by cysteine synthase: EKH57_03150.
- Thiamine <=> 5-(2-Hydroxyethyl)-4-methylthiazole + 4-Amino-5-hydroxymethyl-2-methylpyrimidine. Thiamine + H2O <=> 4-Amino-5-hydroxymethyl-2-methylpyrimidine + 5-(2-Hydroxyethyl)-4-methylthiazole + H+ (R02133, EC 3.5.99.2). Catalysed by thiaminase (transcriptional activator TenA): tenA (EKH57_06505).
- 4-Amino-5-aminomethyl-2-methylpyrimidine <=> 4-Amino-5-hydroxymethyl-2-methylpyrimidine. 4-Amino-5-aminomethyl-2-methylpyrimidine + H2O <=> 4-Amino-5-hydroxymethyl-2-methylpyrimidine + Ammonia (R09993, EC 3.5.99.2). Catalysed by thiaminase (transcriptional activator TenA): tenA.
- Thymidine <=> dTMP. ATP + Thymidine <=> ADP + dTMP (R01567, EC 2.7.1.21). Catalysed by thymidine kinase: EKH57_02035.
- Thymidine <=> dTMP. dTMP + H2O <=> Thymidine + Orthophosphate (R01569, EC 3.1.3.5). Catalysed by 5'-nucleotidase: EKH57_15655; 5'/3'-nucleotidase: surE; 5'-nucleotidase / UDP-sugar diphosphatase: EKH57_02920.
- 3-Oxopimeloyl-CoA <=> Glutaryl-CoA. 3-Oxopimeloyl-CoA + CoA <=> Glutaryl-CoA + Acetyl-CoA (R05586, EC 2.3.1.16). Catalysed by acetyl-CoA acyltransferase: EKH57_01720.
- Biotin <=> Biotinyl-5'-AMP. ATP + Biotin <=> Diphosphate + Biotinyl-5'-AMP (R01074, EC 6.3.4.15). Catalysed by BirA family transcriptional regulator, biotin operon repressor / biotin---[acetyl-CoA-carboxylase] ligase: EKH57_02835.
- Biotinyl-5'-AMP <=> Holo-[carboxylase]. Biotinyl-5'-AMP + Apo-[carboxylase] <=> AMP + Holo-[carboxylase] (R05145, EC 6.3.4.15). Catalysed by BirA family transcriptional regulator, biotin operon repressor / biotin---[acetyl-CoA-carboxylase] ligase: EKH57_02835.
- ADP-glucose <=> alpha-Maltose 1-phosphate. ADP-glucose + D-Glucose 1-phosphate <=> ADP + alpha-Maltose 1-phosphate (R11530, EC 2.4.1.342). Catalysed by alpha-maltose-1-phosphate synthase: EKH57_08240.
- Starch <=> alpha-D-Glucose. Starch + H2O <=> D-Glucose + Starch (R01790, EC 3.2.1.3). Catalysed by glucoamylase: EKH57_01475, EKH57_08710; glucan 1,4-alpha-glucosidase: EKH57_11530.
- Starch <=> Dextrin. Starch <=> Dextrin + Maltose (R02112, EC 3.2.1.133). Catalysed by cyclomaltodextrinase / maltogenic alpha-amylase / neopullulanase: EKH57_02550, EKH57_08180.
- Cyclomaltodextrin <=> Maltodextrin. Cyclomaltodextrin + H2O <=> Maltodextrin (R03122, EC 3.2.1.54). Catalysed by cyclomaltodextrinase / maltogenic alpha-amylase / neopullulanase: EKH57_02550, EKH57_08180.
- Maltodextrin <=> Maltose. Maltodextrin + H2O <=> Maltose (R11262, EC 3.2.1.133). Catalysed by cyclomaltodextrinase / maltogenic alpha-amylase / neopullulanase: EKH57_02550, EKH57_08180.
- Maltose <=> D-Glucose. Amylose + n D-Glucose <=> n Maltose (R05196, EC 2.4.1.25). Catalysed by 4-alpha-glucanotransferase: malQ.
- S-Adenosyl-L-homocysteine <=> S-Inosyl-L-homocysteine. S-Adenosyl-L-homocysteine + H2O <=> S-Inosyl-L-homocysteine + Ammonia (R00193, EC 3.5.4.28). Catalysed by 5-methylthioadenosine/S-adenosylhomocysteine deaminase: EKH57_11645, EKH57_15225.
- 4a-Hydroxytetrahydrobiopterin <=> Dihydrobiopterin. 4a-Hydroxytetrahydrobiopterin <=> Dihydrobiopterin + H2O (R04734, EC 4.2.1.96). Catalysed by 4a-hydroxytetrahydrobiopterin dehydratase: EKH57_06025, EKH57_15295.
- Tetrahydrobiopterin <=> 7,8-Dihydrobiopterin. Tetrahydrobiopterin + NADP+ <=> 7,8-Dihydrobiopterin + NADPH + H+ (R11765, EC 1.5.1.3). Catalysed by dihydrofolate reductase: EKH57_09660, EKH57_14485.
- Formaldehyde <=> Formate. Formaldehyde + NAD+ + H2O <=> Formate + NADH + H+ (R00604, EC 1.2.1.46). Catalysed by glutathione-independent formaldehyde dehydrogenase: EKH57_00645.
- Methylamine <=> N-Methyl-L-glutamate. Methylamine + L-Glutamate <=> Ammonia + N-Methyl-L-glutamate (R01586, EC 2.1.1.21). Catalysed by methylamine---glutamate N-methyltransferase subunit C: EKH57_01510.
- Molybdoenzyme molybdenum cofactor <=> Guanylyl molybdenum cofactor. Molybdoenzyme molybdenum cofactor + GTP <=> Guanylyl molybdenum cofactor + Diphosphate (R11581, EC 2.7.7.77). Catalysed by molybdenum cofactor guanylyltransferase: EKH57_16955.
- gamma-L-Glutamyl-L-cysteine <=> Bis-gamma-glutamylcystine. 2 gamma-L-Glutamyl-L-cysteine + NADP+ <=> Bis-gamma-glutamylcystine + NADPH + H+ (R02742, EC 1.8.1.13). Catalysed by bis-gamma-glutamylcystine reductase: EKH57_01495.
- Propanoate <=> Propanoyl-CoA. ATP + Propanoate + CoA <=> ADP + Orthophosphate + Propanoyl-CoA (R00920, EC 6.2.1.13). Catalysed by acetate---CoA ligase (ADP-forming): EKH57_09825.
- Propanoate <=> Propanoyl-CoA. ATP + Propanoate + CoA <=> AMP + Diphosphate + Propanoyl-CoA (R00925, EC 6.2.1.1). Catalysed by acetyl-CoA synthetase: EKH57_03345, acs.
- myo-Inositol 4-phosphate <=> myo-Inositol. myo-Inositol 4-phosphate + H2O <=> myo-Inositol + Orthophosphate (R01186, EC 3.1.3.25). Catalysed by myo-inositol-1(or 4)-monophosphatase: EKH57_13490.
- 4-Aminobutyraldehyde <=> 4-Aminobutanoate. 4-Aminobutyraldehyde + NADP+ + H2O <=> 4-Aminobutanoate + NADPH + H+ (R01986, EC 1.2.1.3). Catalysed by aldehyde dehydrogenase (NAD+): EKH57_06470.
- 4-Aminobutyraldehyde <=> 4-Aminobutanoate. 4-Aminobutyraldehyde + NAD+ + H2O <=> 4-Aminobutanoate + NADH + H+ (R02549, EC 1.2.1.3). Catalysed by aldehyde dehydrogenase (NAD+): EKH57_06470.
- Creatinine <=> Creatine. Creatinine + H2O <=> Creatine (R01884, EC 3.5.2.10). Catalysed by creatinine amidohydrolase: EKH57_02980, EKH57_10705.
- N-Methylhydantoin <=> N-Carbamoylsarcosine. ATP + N-Methylhydantoin + 2 H2O <=> ADP + Orthophosphate + N-Carbamoylsarcosine (R03187, EC 3.5.2.14). Catalysed by N-methylhydantoinase A: EKH57_01175, EKH57_03455; N-methylhydantoinase B: EKH57_01180, EKH57_03460.
- 3'-Phosphoadenylyl sulfate <=> Adenylyl sulfate. 3'-Phosphoadenylyl sulfate + H2O <=> Adenylyl sulfate + Orthophosphate (R00508, EC 3.1.3.7). Catalysed by bifunctional oligoribonuclease and PAP phosphatase NrnA: EKH57_00115.
- Raffinose <=> Sucrose. Raffinose + H2O <=> D-Galactose + Sucrose (R01103, EC 3.2.1.22). Catalysed by alpha-galactosidase: EKH57_08785.
- Raffinose <=> Melibiose. Raffinose + H2O <=> Melibiose + D-Fructose (R02410, EC 3.2.1.26). Catalysed by beta-fructofuranosidase: EKH57_05855.
- Melibiose <=> D-Glucose. Melibiose + H2O <=> D-Galactose + D-Glucose (R01101, EC 3.2.1.22). Catalysed by alpha-galactosidase: EKH57_08785.
- Stachyose <=> D-Gal alpha 1->6D-Gal alpha 1->6D-Glucose. Stachyose + H2O <=> D-Gal alpha 1->6D-Gal alpha 1->6D-Glucose + D-Fructose (R03635, EC 3.2.1.26). Catalysed by beta-fructofuranosidase: EKH57_05855.
- D-Gal alpha 1->6D-Gal alpha 1->6D-Glucose <=> D-Galactose. D-Gal alpha 1->6D-Gal alpha 1->6D-Glucose + H2O <=> D-Galactose + Melibiose (R05549, EC 3.2.1.22). Catalysed by alpha-galactosidase: EKH57_08785.
- Raffinose <=> Stachyose. Stachyose + H2O <=> Raffinose + D-Galactose (R03634, EC 3.2.1.22). Catalysed by alpha-galactosidase: EKH57_08785.
- sn-Glycerol 3-phosphate <=> Glycerol. ATP + Glycerol <=> ADP + sn-Glycerol 3-phosphate (R00847, EC 2.7.1.30). Catalysed by glycerol kinase: glpK (EKH57_06245).
- sn-Glycerol 3-phosphate <=> Glycerone phosphate. sn-Glycerol 3-phosphate + FAD <=> Glycerone phosphate + FADH2 (R00848, EC 1.1.5.3). Catalysed by glycerol-3-phosphate dehydrogenase: EKH57_01950, glpA (EKH57_06250); glycerol-3-phosphate dehydrogenase subunit B: glpB (EKH57_06255); glycerol-3-phosphate dehydrogenase subunit C: EKH57_06260.
- 1,2-Diacyl-3-alpha-D-glucosyl-sn-glycerol <=> alpha-Kojibiosyldiacylglycerol. UDP-glucose + 1,2-Diacyl-3-alpha-D-glucosyl-sn-glycerol <=> UDP + alpha-Kojibiosyldiacylglycerol (R05164, EC 2.4.1.208). Catalysed by 1,2-diacylglycerol-3-alpha-glucose alpha-1,2-glucosyltransferase: EKH57_04015.
- Lactosylceramide <=> Globotriaosylceramide. H2O + Globotriaosylceramide <=> D-Galactose + Lactosylceramide (R05961, EC 3.2.1.22). Catalysed by alpha-galactosidase: EKH57_08785.
- 4-Deoxy-L-threo-hex-4-enopyranuronate <=> 5-Dehydro-4-deoxy-D-glucuronate (R13196, EC 4.2.99.25). Catalysed by unsaturated pyranuronate lyase: EKH57_13930.
- CDP-diacylglycerol <=> Phosphatidylglycerophosphate. CDP-diacylglycerol + sn-Glycerol 3-phosphate <=> CMP + Phosphatidylglycerophosphate (R01801, EC 2.7.8.5). Catalysed by CDP-diacylglycerol---glycerol-3-phosphate 3-phosphatidyltransferase: EKH57_03890.
- D-Glucose 6-phosphate <=> D-Glucose. ATP + D-Glucose <=> ADP + D-Glucose 6-phosphate (R00299, EC 2.7.1.2). Catalysed by glucokinase: EKH57_11550.
- D-Glucose 6-phosphate <=> D-Fructose 6-phosphate (R00771, EC 5.3.1.9). Catalysed by glucose-6-phosphate isomerase: EKH57_14415.
- Glutathione <=> Cys-Gly. Glutathione + H2O <=> Cys-Gly + L-Glutamate (R00494, EC 3.4.19.13). Catalysed by gamma-glutamyltranspeptidase / glutathione hydrolase: EKH57_15000.
- Glutathione <=> (5-L-Glutamyl)-L-amino acid. Glutathione + L-Amino acid <=> Cys-Gly + (5-L-Glutamyl)-L-amino acid (R01262, EC 2.3.2.2). Catalysed by gamma-glutamyltranspeptidase / glutathione hydrolase: EKH57_15000.
- R-S-Glutathione <=> R-S-Cysteinylglycine. R-S-Glutathione + H2O <=> R-S-Cysteinylglycine + L-Glutamate (R03916, EC 2.3.2.2). Catalysed by gamma-glutamyltranspeptidase / glutathione hydrolase: EKH57_15000.
- 4-Hydroxy-2-oxoglutarate <=> Glyoxylate. 4-Hydroxy-2-oxoglutarate <=> Pyruvate + Glyoxylate (R00470, EC 4.1.3.42). Catalysed by 2-dehydro-3-deoxyphosphogluconate aldolase / (4S)-4-hydroxy-2-oxoglutarate aldolase: EKH57_08740, eda.
- L-Asparagine <=> L-Aspartate. L-Asparagine + H2O <=> L-Aspartate + Ammonia (R00485, EC 3.5.1.1). Catalysed by L-asparaginase: EKH57_13820; L-asparaginase / beta-aspartyl-peptidase: EKH57_13350.
- L-Asparagine <=> L-Aspartate. ATP + L-Aspartate + L-Glutamine + H2O <=> AMP + Diphosphate + L-Asparagine + L-Glutamate (R00578, EC 6.3.5.4). Catalysed by asparagine synthase (glutamine-hydrolysing): EKH57_08295.
- ITP <=> IDP. ITP + H2O <=> IDP + Orthophosphate (R00719, EC 3.6.1.73). Catalysed by inosine/xanthosine triphosphatase: EKH57_08365.
- ITP <=> IMP. ITP + H2O <=> IMP + Diphosphate (R00720, EC 3.6.1.66). Catalysed by XTP/dITP diphosphohydrolase: EKH57_14070.
- ITP <=> IDP. ATP + IDP <=> ADP + ITP (R00722, EC 2.7.4.6). Catalysed by nucleoside-diphosphate kinase: EKH57_17130.
- D-Ribose <=> D-Ribose 5-phosphate. ATP + D-Ribose <=> ADP + D-Ribose 5-phosphate (R01051, EC 2.7.1.15). Catalysed by ribokinase: EKH57_06010.
- ADP-ribose <=> D-Ribose 5-phosphate. ADP-ribose + H2O <=> AMP + D-Ribose 5-phosphate (R01054, EC 3.6.1.13, 3.6.1.-). Catalysed by ADP-ribose diphosphatase: EKH57_11935, EKH57_12810.
- O-Acetyl-L-homoserine <=> L-Homocysteine. O-Acetyl-L-homoserine + Hydrogen sulfide <=> L-Homocysteine + Acetate (R01287, EC 2.5.1.49). Catalysed by O-acetylhomoserine (thiol)-lyase: EKH57_11975, EKH57_12435.
- D-Xylose <=> D-Xylonolactone. D-Xylose + NAD+ <=> D-Xylonolactone + NADH + H+ (R01429, EC 1.1.1.121, 1.1.1.175). Catalysed by D-xylose 1-dehydrogenase (NADP+, D-xylono-1,5-lactone-forming): EKH57_12105.
- D-Xylose <=> D-Xylonolactone. D-Xylose + NADP+ <=> D-Xylonolactone + NADPH + H+ (R01430, EC 1.1.1.179). Catalysed by D-xylose 1-dehydrogenase (NADP+, D-xylono-1,5-lactone-forming): EKH57_12105.
- D-Xylose <=> D-Xylono-1,4-lactone. D-Xylose + NADP+ <=> D-Xylono-1,4-lactone + NADPH + H+ (R12643, EC 1.1.1.424). Catalysed by D-xylose 1-dehydrogenase (NADP+, D-xylono-1,4-lactone-forming): EKH57_12905.
- D-Xylono-1,4-lactone <=> D-Xylonate. D-Xylono-1,4-lactone + H2O <=> D-Xylonate (R02428, EC 3.1.1.68). Catalysed by D-xylono/L-arabinono-1,4-lactonase: EKH57_03545.
- Cob(I)alamin <=> Cobamide coenzyme. ATP + Cob(I)alamin <=> Triphosphate + Cobamide coenzyme (R01492, EC 2.5.1.17). Catalysed by cob(I)alamin adenosyltransferase: EKH57_17310; cob(I)alamin adenosyltransferase: EKH57_09580.
- Deoxycytidine <=> dCMP. dCMP + H2O <=> Deoxycytidine + Orthophosphate (R01664, EC 3.1.3.5). Catalysed by 5'-nucleotidase: EKH57_15655; 5'/3'-nucleotidase: surE; 5'-nucleotidase / UDP-sugar diphosphatase: EKH57_02920.
- Pyridoxal <=> Pyridoxine. Pyridoxine + NADP+ <=> Pyridoxal + NADPH + H+ (R01708, EC 1.1.1.65). Catalysed by pyridoxine 4-dehydrogenase: EKH57_03685.
- (R)-S-Lactoylglutathione <=> (R)-Lactate. (R)-S-Lactoylglutathione + H2O <=> Glutathione + (R)-Lactate (R01736, EC 3.1.2.6). Catalysed by hydroxyacylglutathione hydrolase: EKH57_10120.
- O-Acetyl-L-homoserine <=> L-Homoserine. Acetyl-CoA + L-Homoserine <=> CoA + O-Acetyl-L-homoserine (R01776, EC 2.3.1.31). Catalysed by homoserine O-acetyltransferase/O-succinyltransferase: metX.
- O-Acetyl-L-homoserine <=> L-Homocysteine. O-Acetyl-L-homoserine + Thiosulfate + Thioredoxin + H+ <=> L-Homocysteine + Sulfite + Thioredoxin disulfide + Acetate (R02026). Catalysed by O-acetylhomoserine (thiol)-lyase: EKH57_11975, EKH57_12435.
- Imidazole-4-acetaldehyde <=> Imidazole-4-acetate. Imidazole-4-acetaldehyde + NAD+ + H2O <=> Imidazole-4-acetate + NADH + H+ (R04065, EC 1.2.1.3). Catalysed by aldehyde dehydrogenase (NAD+): EKH57_06470.
- Nicotinamide-beta-riboside <=> Nicotinamide D-ribonucleotide. Nicotinamide D-ribonucleotide + H2O <=> Nicotinamide-beta-riboside + Orthophosphate (R02323, EC 3.1.3.5). Catalysed by 5'-nucleotidase: EKH57_15655; 5'/3'-nucleotidase: surE; 5'-nucleotidase / UDP-sugar diphosphatase: EKH57_02920.
- Nicotinamide D-ribonucleotide <=> NAD+. ATP + Nicotinamide D-ribonucleotide <=> Diphosphate + NAD+ (R00137, EC 2.7.7.1). Catalysed by nicotinamide-nucleotide adenylyltransferase: EKH57_07045.
- Nicotinamide D-ribonucleotide <=> Nicotinate D-ribonucleotide. Nicotinamide D-ribonucleotide + H2O <=> Nicotinate D-ribonucleotide + Ammonia (R02322, EC 3.5.1.42). Catalysed by nicotinamide-nucleotide amidase: EKH57_02055.
- Deoxycytidine <=> Deoxyuridine. Deoxycytidine + H2O <=> Deoxyuridine + Ammonia (R02485, EC 3.5.4.5). Catalysed by cytidine deaminase: cdd.
- Deoxyuridine <=> dUMP. ATP + Deoxyuridine <=> ADP + dUMP (R02099, EC 2.7.1.21). Catalysed by thymidine kinase: EKH57_02035.
- Deoxyuridine <=> dUMP. dUMP + H2O <=> Deoxyuridine + Orthophosphate (R02102, EC 3.1.3.5). Catalysed by 5'-nucleotidase: EKH57_15655; 5'/3'-nucleotidase: surE; 5'-nucleotidase / UDP-sugar diphosphatase: EKH57_02920.
- Deoxyuridine <=> Uracil. Deoxyuridine + Orthophosphate <=> Uracil + 2-Deoxy-D-ribose 1-phosphate (R02484, EC 2.4.2.3). Catalysed by uridine phosphorylase: EKH57_07565.
- (R)-S-Lactoylglutathione <=> Methylglyoxal. (R)-S-Lactoylglutathione <=> Glutathione + Methylglyoxal (R02530, EC 4.4.1.5). Catalysed by lactoylglutathione lyase: EKH57_04550, EKH57_09885.
- beta-D-Fructose 6-phosphate <=> alpha-D-Glucose 6-phosphate. alpha-D-Glucose 6-phosphate <=> beta-D-Fructose 6-phosphate (R02740, EC 5.3.1.9). Catalysed by glucose-6-phosphate isomerase: EKH57_14415.
- 2-Deoxy-D-ribose 1-phosphate <=> 2-Deoxy-D-ribose 5-phosphate (R02749, EC 5.4.2.7). Catalysed by phosphopentomutase: EKH57_04665.
- 2-Deoxy-D-ribose 5-phosphate <=> D-Glyceraldehyde 3-phosphate. 2-Deoxy-D-ribose 5-phosphate <=> D-Glyceraldehyde 3-phosphate + Acetaldehyde (R01066, EC 4.1.2.4). Catalysed by deoxyribose-phosphate aldolase: deoC (EKH57_14055).
- 2-Deoxy-D-ribose 5-phosphate <=> Deoxyribose. 2-Deoxy-D-ribose 5-phosphate + ADP <=> Deoxyribose + ATP (R02750, EC 2.7.1.15). Catalysed by ribokinase: EKH57_06010.
- 3-Oxoacyl-[acyl-carrier protein] <=> (3R)-3-Hydroxyacyl-[acyl-carrier protein]. (3R)-3-Hydroxyacyl-[acyl-carrier protein] + NADP+ <=> 3-Oxoacyl-[acyl-carrier protein] + NADPH + H+ (R02767, EC 1.1.1.100). Catalysed by 3-oxoacyl-[acyl-carrier protein] reductase: EKH57_01895, EKH57_14615.
- XTP <=> Xanthosine 5'-phosphate. XTP + H2O <=> Xanthosine 5'-phosphate + Diphosphate (R02720, EC 3.6.1.66). Catalysed by XTP/dITP diphosphohydrolase: EKH57_14070.
- 4-Trimethylammoniobutanal <=> 4-Trimethylammoniobutanoate. 4-Trimethylammoniobutanal + NAD+ + H2O <=> 4-Trimethylammoniobutanoate + NADH + H+ (R03283, EC 1.2.1.3). Catalysed by aldehyde dehydrogenase (NAD+): EKH57_06470.
- 3'-AMP <=> Adenosine. 3'-AMP + H2O <=> Adenosine + Orthophosphate (R01562, EC 3.1.3.6). Catalysed by 5'/3'-nucleotidase: surE.
- 3'-UMP <=> Uridine. 3'-UMP + H2O <=> Uridine + Orthophosphate (R01877, EC 3.1.3.6). Catalysed by 5'/3'-nucleotidase: surE.
- Carbamate <=> Carbamoyl phosphate. ATP + Carbamate <=> ADP + Carbamoyl phosphate (R01395, EC 6.3.5.5). Catalysed by carbamoyl-phosphate synthase large subunit: EKH57_02365; carbamoyl-phosphate synthase small subunit: EKH57_13390.
- L-Selenocysteine <=> L-Alanine + Hydrogen selenide. L-Selenocysteine + Reduced acceptor <=> Hydrogen selenide + L-Alanine + Acceptor (R03599, EC 4.4.1.16). Catalysed by cysteine desulfurase / selenocysteine lyase: sufS (EKH57_13925), EKH57_14400.
- Glutaminyl-tRNA <=> L-Glutamyl-tRNA(Gln). Glutaminyl-tRNA + L-Glutamate + Orthophosphate + ADP <=> L-Glutamyl-tRNA(Gln) + L-Glutamine + ATP + H2O (R03905, EC 6.3.5.7). Catalysed by aspartyl-tRNA(Asn)/glutamyl-tRNA(Gln) amidotransferase subunit A: gatA (EKH57_06945); aspartyl-tRNA(Asn)/glutamyl-tRNA(Gln) amidotransferase subunit B: gatB (EKH57_09685); aspartyl-tRNA(Asn)/glutamyl-tRNA(Gln) amidotransferase subunit C: gatC (EKH57_06950); glutamyl-tRNA(Gln) amidotransferase subunit E: gatE (EKH57_02800); glutamyl-tRNA(Gln) amidotransferase subunit D: gatD (EKH57_13585).
- 3'-CMP <=> Cytidine. 3'-CMP + H2O <=> Cytidine + Orthophosphate (R02370, EC 3.1.3.6). Catalysed by 5'/3'-nucleotidase: surE.
- alpha-D-Galactosyl-(1->4)-beta-D-galactosyl-(1->4)-beta-D-glucosyl-(1<->1)-ceramide <=> Lactosylceramide. alpha-D-Galactosyl-(1->4)-beta-D-galactosyl-(1->4)-beta-D-glucosyl-(1<->1)-ceramide + H2O <=> D-Galactose + Lactosylceramide (R03618, EC 3.2.1.22). Catalysed by alpha-galactosidase: EKH57_08785.
- 2-Methylbut-2-enoyl-CoA <=> (S)-2-Methylbutanoyl-CoA. (S)-2-Methylbutanoyl-CoA + Acceptor <=> 2-Methylbut-2-enoyl-CoA + Reduced acceptor (R03172, EC 1.3.8.7). Catalysed by acyl-CoA dehydrogenase: EKH57_02530, EKH57_03705.
- 5-Hydroxyindoleacetaldehyde <=> 5-Hydroxyindoleacetate. 5-Hydroxyindoleacetaldehyde + NAD+ + H2O <=> 5-Hydroxyindoleacetate + H+ + NADH (R04903, EC 1.2.1.3). Catalysed by aldehyde dehydrogenase (NAD+): EKH57_06470.
- Se-Methyl-L-selenocysteine <=> Methaneselenol. Se-Methyl-L-selenocysteine + H2O <=> Pyruvate + Ammonia + Methaneselenol (R09366, EC 4.4.1.1). Catalysed by cystathionine gamma-lyase: EKH57_02720.
- Selenohomocysteine <=> L-Selenomethionine. Selenohomocysteine + 5-Methyltetrahydropteroyltri-L-glutamate <=> L-Selenomethionine + Tetrahydropteroyltri-L-glutamate (R09365, EC 2.1.1.14). Catalysed by 5-methyltetrahydropteroyltriglutamate--homocysteine methyltransferase: EKH57_13885, EKH57_13890.
- L-Selenomethionine <=> Methaneselenol. L-Selenomethionine + H2O <=> Methaneselenol + Ammonia + 2-Oxobutanoate (R04770, EC 4.4.1.1). Catalysed by cystathionine gamma-lyase: EKH57_02720.
- L-Selenomethionine <=> Selenomethionyl-tRNA(Met). ATP + L-Selenomethionine + tRNA(Met) <=> AMP + Diphosphate + Selenomethionyl-tRNA(Met) (R04773, EC 6.1.1.10). Catalysed by methionyl-tRNA synthetase: EKH57_08595.
- Guanosine 3'-phosphate <=> Guanosine. Guanosine 3'-phosphate + H2O <=> Guanosine + Orthophosphate (R02148, EC 3.1.3.6). Catalysed by 5'/3'-nucleotidase: surE.
- trans-3-Chloroacrylic acid <=> trans-3-Chloroallyl aldehyde. trans-3-Chloroallyl aldehyde + H2O <=> trans-3-Chloroacrylic acid + 2 H+ (R05237, EC 1.2.1.3). Catalysed by aldehyde dehydrogenase (NAD+): EKH57_06470.
- cis-3-Chloroacrylic acid <=> cis-3-Chloroallyl aldehyde. cis-3-Chloroallyl aldehyde + H2O <=> cis-3-Chloroacrylic acid + 2 H+ (R05238, EC 1.2.1.3). Catalysed by aldehyde dehydrogenase (NAD+): EKH57_06470.
- Chloroacetic acid <=> Chloroacetaldehyde. Chloroacetaldehyde + NAD+ + H2O <=> Chloroacetic acid + NADH + H+ (R05286, EC 1.2.1.3). Catalysed by aldehyde dehydrogenase (NAD+): EKH57_06470.
- Chloroacetic acid <=> Glycolate. Chloroacetic acid + H2O <=> Glycolate + Hydrochloric acid (R05287, EC 3.8.1.2). Catalysed by 2-haloacid dehalogenase: EKH57_07875.
- L-Allothreonine <=> Glycine. L-Allothreonine <=> Glycine + Acetaldehyde (R06171, EC 4.1.2.48). Catalysed by threonine aldolase: EKH57_03825.
- (R)-Lipoate <=> Lipoyl-AMP. ATP + (R)-Lipoate <=> Diphosphate + Lipoyl-AMP (R07770, EC 6.3.1.20). Catalysed by lipoate---protein ligase: EKH57_08795.
- Propan-2-ol <=> Acetone. Propan-2-ol + NAD+ <=> Acetone + NADH + H+ (R10703, EC 1.1.1.-). Catalysed by NAD+-dependent secondary alcohol dehydrogenase Adh1: EKH57_07280.
- (S)-2-Aminobutanoate <=> 2-Oxobutanoate. (S)-2-Aminobutanoate + 2-Oxoglutarate <=> 2-Oxobutanoate + L-Glutamate (R10991, EC 2.6.1.42). Catalysed by branched-chain amino acid aminotransferase: EKH57_08655, EKH57_10350.
- (R)-Lipoate <=> Enzyme N6-(lipoyl)lysine. ATP + (R)-Lipoate + [Lipoyl-carrier protein]-L-lysine <=> Protein N6-(lipoyl)lysine + AMP + Diphosphate (R11143, EC 6.3.1.20). Catalysed by lipoate---protein ligase: EKH57_08795.
- Isomaltose <=> D-Glucose. Isomaltose + H2O <=> alpha-D-Glucose + D-Glucose (R01718, EC 3.2.1.10). Catalysed by oligo-1,6-glucosidase: EKH57_05850.
- (R)-Lipoate <=> Lipoylprotein. ATP + (R)-Lipoate + Glycine cleavage system H <=> Lipoylprotein + AMP + Diphosphate (R12433, EC 6.3.1.20). Catalysed by lipoate---protein ligase: EKH57_08795.
- Dihydrolipoate <=> Dihydrolipoyl-AMP. ATP + Dihydrolipoate <=> Dihydrolipoyl-AMP + Diphosphate (R12434). Catalysed by lipoate---protein ligase: EKH57_08795.

## Other genes on the map
- ahaH (EKH57_10250): ATP synthase archaeal subunit H [K02107]
- EKH57_10220: ATP synthase subunit A [K02117; EC 7.1.2.2, 7.2.2.1]
- EKH57_10215: V-type ATP synthase subunit B [K02118]
- EKH57_10230: V-type ATP synthase subunit C [K02119]
- EKH57_10195: V-type ATP synthase subunit D [K02120]
- EKH57_10235: V-type ATP synthase subunit E [K02121]
- EKH57_10225: V-type ATP synthase subunit F [K02122]
- EKH57_10245: V-type ATP synthase subunit I [K02123]
- EKH57_10240: hypothetical protein [K02124]
- EKH57_13690: b(o/a)3-type cytochrome-c oxidase subunit 1 [K02274; EC 7.1.1.9]
- coxB (EKH57_06530): cytochrome c oxidase subunit II [K02275; EC 7.1.1.9]
- EKH57_13685: cytochrome C oxidase subunit II [K02275; EC 7.1.1.9]
- EKH57_06500: hypothetical protein [K02277; EC 7.1.1.9]
- EKH57_06440: halocyanin domain-containing protein [K02638]
- EKH57_07560: NAD(P)/FAD-dependent oxidoreductase [K03885; EC 1.6.5.9]
- EKH57_06525: cytochrome C oxidase subunit I [K15408; EC 7.1.1.9]
- EKH57_07005: DoxX family protein [K16937; EC 1.8.5.2]
- EKH57_06810: glucose dehydrogenase [K22969; EC 1.1.1.47]

## Modules complete in this genome
- Valine/isoleucine biosynthesis, pyruvate => valine / 2-oxobutanoate => isoleucine (M00019)
- Tryptophan biosynthesis, chorismate => tryptophan (M00023)
- C10-C20 isoprenoid biosynthesis, bacteria (M00364)
- C10-C20 isoprenoid biosynthesis, archaea (M00365)
- Adenine ribonucleotide biosynthesis, IMP => ADP,ATP (M00049)
- De novo pyrimidine biosynthesis, glutamine (+ PRPP) => UMP (M00051)
- Pyrimidine ribonucleotide biosynthesis, UMP => UDP/UTP,CDP/CTP (M00052)
- Deoxyribonucleotide biosynthesis, ADP/GDP/CDP/UDP => dATP/dGTP/dCTP/dUTP (M00053)
- beta-Oxidation, acyl-CoA synthesis (M00086)
- C1-unit interconversion, prokaryotes (M00140)
- Succinate dehydrogenase, prokaryotes (M00149)
- Citrate cycle, first carbon oxidation, oxaloacetate => 2-oxoglutarate (M00010)
- Citrate cycle, second carbon oxidation, 2-oxoglutarate => oxaloacetate (M00011)
- Glycolysis, core module involving three-carbon compounds (M00002)
- PRPP biosynthesis, ribose-5P => PRPP (M00005)
- Pentose phosphate pathway, oxidative phase, glucose-6P => ribulose-5P (M00006)
- Proline biosynthesis, glutamate => proline (M00015)
- Threonine biosynthesis, aspartate => homoserine => threonine (M00018)
- F420 biosynthesis, archaea (M00378)
- Propanoyl-CoA metabolism, propanoyl-CoA => succinyl-CoA (M00741)
- Ornithine biosynthesis, mediated by LysW, glutamate => ornithine (M00763)
- Isoleucine biosynthesis, pyruvate => 2-oxobutanoate (M00535)
- Cytochrome c oxidase, prokaryotes (M00155)
- UDP-Glc biosynthesis, Glc => UDP-Glc (M00549)
- Glycine cleavage system (M00621)
- Isoleucine biosynthesis, threonine => 2-oxobutanoate => isoleucine (M00570)
- V/A-type ATPase, prokaryotes (M00159)
- Leucine biosynthesis, 2-oxoisovalerate => 2-oxoisocaproate (M00432)
- CAM (Crassulacean acid metabolism), dark (M00168)
- Pyruvate oxidation, pyruvate => acetyl-CoA (M00307)
- Semi-phosphorylative Entner-Doudoroff pathway, gluconate => glycerate-3P (M00308)
- Phosphatidylcholine (PC) biosynthesis, PE => PC (M00091)
- C5 isoprenoid biosynthesis, mevalonate pathway, archaea (M00849)
- Arginine biosynthesis, ornithine => arginine (M00844)
- Heme biosynthesis, archaea, siroheme => heme (M00847)
- Molybdenum cofactor biosynthesis, GTP => molybdenum cofactor (M00880)
- Pyrimidine deoxyribonucleotide biosynthesis, UDP => dTTP (M00938)
- Pentose bisphosphate pathway (nucleoside degradation), archaea, nucleoside/NMP => 3-PGA/glycerone phosphate (M00968)
- UDP-GlcNAc biosynthesis, prokaryotes, Fru-6P => UDP-GlcNAc (M00909)
- Pyridoxal phosphate biosynthesis, R5P + glyceraldehyde-3P + glutamine => pyridoxal-P (M00916)
- Thiamine salvage pathway, HMP/HET => TMP (M00899)
- Bacterioruberin biosynthesis, archaea, lycopene => bacterioruberin (M01041)
- UDP-ManNAcA biosynthesis, UDP-GlcNAc => UDP-ManNAcA (M01014)

## Related pathways
- Glycolysis / Gluconeogenesis; Citrate cycle (TCA cycle); Pentose phosphate pathway; Pentose and glucuronate interconversions; Fructose and mannose metabolism; Galactose metabolism; Ascorbate and aldarate metabolism; Fatty acid biosynthesis; Fatty acid degradation; Steroid biosynthesis; Ubiquinone and other terpenoid-quinone biosynthesis; Oxidative phosphorylation; Arginine biosynthesis; Purine metabolism; Pyrimidine metabolism; Alanine, aspartate and glutamate metabolism; Glycine, serine and threonine metabolism; Monobactam biosynthesis; Cysteine and methionine metabolism; Valine, leucine and isoleucine degradation; Valine, leucine and isoleucine biosynthesis; Lysine biosynthesis; Lysine degradation; Arginine and proline metabolism; Carbapenem biosynthesis; Histidine metabolism; Tyrosine metabolism; Phenylalanine metabolism; Benzoate degradation; Tryptophan metabolism; Phenylalanine, tyrosine and tryptophan biosynthesis; Novobiocin biosynthesis; beta-Alanine metabolism; Taurine and hypotaurine metabolism; Selenocompound metabolism; Cyanoamino acid metabolism; D-Amino acid metabolism; Glutathione metabolism; Starch and sucrose metabolism; Amino sugar and nucleotide sugar metabolism; Streptomycin biosynthesis; Polyketide sugar unit biosynthesis; Acarbose and validamycin biosynthesis; Biosynthesis of various nucleotide sugars; Teichoic acid biosynthesis; Glycerolipid metabolism; Inositol phosphate metabolism; Glycerophospholipid metabolism; Sulfoquinovose metabolism; alpha-Linolenic acid metabolism; Sphingolipid metabolism; Pyruvate metabolism; Chloroalkane and chloroalkene degradation; Naphthalene degradation; Aminobenzoate degradation; Glyoxylate and dicarboxylate metabolism; Propanoate metabolism; Styrene degradation; Butanoate metabolism; C5-Branched dibasic acid metabolism; One carbon pool by folate; Methane metabolism; Carbon fixation by Calvin cycle; Other carbon fixation pathways; Thiamine metabolism; Riboflavin metabolism; Vitamin B6 metabolism; Nicotinate and nicotinamide metabolism; Pantothenate and CoA biosynthesis; Biotin metabolism; Lipoic acid metabolism; Folate biosynthesis; Porphyrin metabolism; Terpenoid backbone biosynthesis; Carotenoid biosynthesis; Pinene, camphor and geraniol degradation; Sesquiterpenoid and triterpenoid biosynthesis; Nitrogen metabolism; Sulfur metabolism; Steroid degradation; Biosynthesis of various plant secondary metabolites
